Pathway: Bacterial secretion system - Yersinia pseudotuberculosis PA3606
KEGG pathway ypf03070
Organism: Yersinia pseudotuberculosis PA3606 (Prokaryotes > Bacteria > Enterobacteria > Yersinia)
Projected from a reference pathway through KEGG orthologs, so not all of it need apply to this organism.
Class: Environmental Information Processing > Membrane transport

Genes:
  BZ19_2811: type I secretion outer membrane, TolC family protein [K12340]
  eprI (BZ19_4156): type III secretion apparatus needle protein [K03221]
  eprI (BZ19_3788): type III secretion apparatus needle protein [K03221]
  BZ19_4169: type III secretion YscO family protein [K04056]
  BZ19_4168: type III secretion system needle length determinant [K04057]
  BZ19_4174: type III secretion protein, YscX family [K04059]
  BZ19_3784: type III secretion outer membrane pore, YscC/HrcC family [K03219]
  BZ19_4159: type III secretion outer membrane pore, YscC/HrcC family [K03219]
  BZ19_4171: type III secretion regulator YopN/LcrE/InvE/MxiC [K04058]
  BZ19_4152: type III secretion apparatus lipoprotein, YscJ/HrcJ family [K03222]
  BZ19_3791: type III secretion apparatus lipoprotein, YscJ/HrcJ family [K03222]
  epaP (BZ19_4166): type III secretion apparatus protein, YscR/HrcR family [K03226]
  epaP (BZ19_3799): type III secretion apparatus protein, YscR/HrcR family [K03226]
  BZ19_4165: type III secretion, HrpO family protein [K03227]
  BZ19_3800: type III secretion, HrpO family protein [K03227]
  epaR (BZ19_4164): type III secretion apparatus protein SpaR/YscT/HrcT [K03228]
  epaR (BZ19_3801): type III secretion apparatus protein SpaR/YscT/HrcT [K03228]
  yscU (BZ19_4163): yop s translocation protein U [K03229]
  BZ19_3802: type III secretion, YscU/HrpY family protein [K03229]
  BZ19_4176: type III secretion, HrcV family protein [K03230]
  BZ19_3794: type III secretion, HrcV family protein [K03230]
  BZ19_4170: type III secretion apparatus H+-transporting two-sector ATPase [K03224; EC 7.4.2.8]
  BZ19_3795: ATPase, FliI/YscN family protein [K03224; EC 7.4.2.8]
  epaO (BZ19_4167): type III secretion apparatus protein, YscQ/HrcQ family [K03225]
  epaO (BZ19_3798): type III secretion apparatus protein, YscQ/HrcQ family [K03225]
  BZ19_4150: type III secretion apparatus protein, HrpE/YscL family [K03223]
  gspD (BZ19_2446): type II secretion system protein D [K02453]
  BZ19_2436: bacterial chaperone lipo family protein [K02465]
  BZ19_2447: type IV pilus biogenesis family protein [K02452]
  BZ19_2444: type II secretion system (T2SS), F family protein [K02455]
  gspG (BZ19_2443): type II secretion system protein G [K02456]
  BZ19_2442: hypothetical protein [K02457]
  BZ19_2441: type II secretion system (T2SS), I family protein [K02458]
  gspJ (BZ19_2440): type II secretion system protein J [K02459]
  BZ19_2439: type II secretion system (T2SS), K family protein [K02460]
  gspL (BZ19_2438): type II secretion system protein L [K02461]
  gspE (BZ19_2445): type II secretion system protein E [K02454; EC 7.4.2.8]
  BZ19_2435: type IV leader peptidase family protein [K02464; EC 3.4.23.43, 2.1.1.-]
  secD (BZ19_288): export membrane protein SecD [K03072]
  secF (BZ19_289): export membrane protein secF [K03074]
  secE (BZ19_3746): preprotein translocase, SecE subunit [K03073]
  secG (BZ19_3952): preprotein translocase, SecG subunit [K03075]
  secY (BZ19_3159): preprotein translocase, SecY subunit [K03076]
  yajC (BZ19_287): preprotein translocase, YajC subunit [K03210]
  yidC (BZ19_3419): membrane protein insertase, YidC/Oxa1 family [K03217]
  secA (BZ19_49): preprotein translocase, SecA subunit [K03070; EC 7.4.2.8]
  BZ19_48: secretion monitor family protein [K13301]
  ftsY (BZ19_3683): signal recognition particle-docking protein FtsY [K03110]
  secB (BZ19_3525): protein-export chaperone SecB [K03071]
  ffh (BZ19_186): signal recognition particle protein [K03106; EC 3.6.5.4]
  tatA (BZ19_3718): twin arginine-targeting translocase, TatA/E family protein [K03116]
  tatB (BZ19_3719): twin arginine-targeting protein translocase TatB [K03117]
  tatC (BZ19_3720): twin arginine-targeting protein translocase TatC [K03118]
  tatA (BZ19_448): twin arginine-targeting translocase, TatA/E family protein [K03425]
  shlB (BZ19_1382): hemolysin transporter protein shlB [K11017]
  shlB (BZ19_3121): hemolysin transporter protein shlB [K11017]
  BZ19_1383: hypothetical protein [K11016]
  shlA (BZ19_3122): hemolysin [K11016]
  yadA (BZ19_4214): adhesin yadA [K12341]
  BZ19_821: coiled stalk of trimeric autotransporter adhesin family protein [K12342]
  BZ19_822: hypothetical protein [K12342]
  BZ19_925: Rhs element Vgr family protein [K11904]
  BZ19_2599: Rhs element Vgr family protein [K11904]
  BZ19_2: Rhs element Vgr family protein [K11904]
  BZ19_2602: Rhs element Vgr family protein [K11904]
  BZ19_2023: Rhs element Vgr family protein [K11904]
  BZ19_3082: Rhs element Vgr family protein [K11904]
  BZ19_3094: Rhs element Vgr family protein [K11904]
  BZ19_2651: Rhs element Vgr family protein [K11904]
  BZ19_2687: Rhs element Vgr family protein [K11904]
  BZ19_4145: hypothetical protein [K11903]
  BZ19_2605: type VI secretion system effector, Hcp1 family protein [K11903]
  BZ19_2028: type VI secretion system effector, Hcp1 family protein [K11903]
  BZ19_923: type VI secretion system effector, Hcp1 family protein [K11903]
  BZ19_3110: type VI secretion system effector, Hcp1 family protein [K11903]
  BZ19_2653: type VI secretion system effector, Hcp1 family protein [K11903]
  BZ19_7: type VI secretion lipofamily protein [K11906]
  BZ19_2587: type VI secretion lipofamily protein [K11906]
  BZ19_2027: type VI secretion lipofamily protein [K11906]
  BZ19_941: type VI secretion lipofamily protein [K11906]
  BZ19_3103: type VI secretion lipofamily protein [K11906]
  BZ19_10: intracellular multiplication and macrophage-killing family protein [K11891]
  BZ19_2593: intracellular multiplication and macrophage-killing family protein [K11891]
  BZ19_2024: intracellular multiplication and macrophage-killing family protein [K11891]
  BZ19_933: intracellular multiplication and macrophage-killing family protein [K11891]
  BZ19_3096: intracellular multiplication and macrophage-killing family protein [K11891]
  BZ19_9: type IV/VI secretion system, DotU family domain protein [K11892]
  BZ19_2607: type IV/VI secretion system, DotU family domain protein [K11892]
  BZ19_2025: type VI secretion system peptidoglycan-associated domain protein [K11892]
  BZ19_921: type IV/VI secretion system, DotU family domain protein [K11892]
  BZ19_3101: type IV/VI secretion system, DotU family domain protein [K11892]
  BZ19_2655: type IV/VI secretion system, DotU family domain protein [K11892]
  BZ19_1: AAA domain family protein [K11907]
  clpV (BZ19_2035): type VI secretion ATPase, ClpV1 family [K11907]
  clpV (BZ19_924): type VI secretion ATPase, ClpV1 family [K11907]
  clpV (BZ19_3100): type VI secretion ATPase, ClpV1 family [K11907]
  clpV (BZ19_2652): type VI secretion ATPase, ClpV1 family [K11907]
